Amino Sugar and Nucleotide Sugar Metabolism I (SMP0427884)

Organism: Bacteroides eggerthii DSM 20697
Category: Metabolite Pathway / Metabolic
Propagated by homology from SMP0000905

Summary:
The synthesis of amino sugars and nucleotide sugars starts with the phosphorylation of N-Acetylmuramic acid (MurNac) through its transport from the periplasmic space to the cytoplasm. Once in the cytoplasm, MurNac and water undergo a reversible reaction through a N-acetylmuramic acid 6-phosphate etherase, producing a D-lactic acid and N-Acetyl-D-Glucosamine 6-phosphate. This latter compound can also be introduced into the cytoplasm through a phosphorylating PTS permase in the inner membrane that allows for the transport of N-Acetyl-D-glucosamine from the periplasmic space. N-Acetyl-D-Glucosamine 6-phosphate can also be obtained from chitin dependent reactions. Chitin is hydrated through a bifunctional chitinase to produce chitobiose. This in turn gets hydrated by a beta-hexosaminidase to produce N-acetyl-D-glucosamine. The latter undergoes an atp dependent phosphorylation leading to the production of N-Acetyl-D-Glucosamine 6-phosphate. N-Acetyl-D-Glucosamine 6-phosphate is then be deacetylated in order to produce Glucosamine 6-phosphate through a N-acetylglucosamine-6-phosphate deacetylase. This compound can either be isomerized or deaminated into Beta-D-fructofuranose 6-phosphate through a glucosamine-fructose-6-phosphate aminotransferase and a glucosamine-6-phosphate deaminase respectively. Glucosamine 6-phosphate undergoes a reversible reaction to glucosamine 1 phosphate through a phosphoglucosamine mutase. This compound is then acetylated through a bifunctional protein glmU to produce a N-Acetyl glucosamine 1-phosphate. N-Acetyl glucosamine 1-phosphate enters the nucleotide sugar synthesis by reacting with UTP and hydrogen ion through a bifunctional protein glmU releasing pyrophosphate and a Uridine diphosphate-N-acetylglucosamine.This compound can either be isomerized into a UDP-N-acetyl-D-mannosamine or undergo a reaction with phosphoenolpyruvic acid through UDP-N-acetylglucosamine 1-carboxyvinyltransferase releasing a phosphate and a UDP-N-Acetyl-alpha-D-glucosamine-enolpyruvate. UDP-N-acetyl-D-mannosamine undergoes a NAD dependent dehydrogenation through a UDP-N-acetyl-D-mannosamine dehydrogenase, releasing NADH, a hydrogen ion and a UDP-N-Acetyl-alpha-D-mannosaminuronate, This compound is then used in the production of enterobacterial common antigens. UDP-N-Acetyl-alpha-D-glucosamine-enolpyruvate is reduced through a NADPH dependent UDP-N-acetylenolpyruvoylglucosamine reductase, releasing a NADP and a UDP-N-acetyl-alpha-D-muramate. The latter is also involved in the D-glutamine and D-glutamate metabolism.